AGORA2 Vibrio parahaemolyticus v110: Beta-alanine metabolism
Organism: Vibrio parahaemolyticus v110
7 reactions and 16 genes.

1. Aminobutyraldehyde Dehydrogenase, EC 1.2.1.-, 1.2.1.19, 1.2.1.3
   4-Aminobutanal + H2O + NAD+ => 4-Aminobutanoate + 2 H+ + NADH  (cytosol)
   Genes: (I605_RS0101110 or I605_RS0108090 or WP_023623936.1 or WP_023623461.1 or WP_023623561.1) or (WP_005479551.1 or WP_005460137.1 or I605_RS0104930 or I605_RS0104660)

2. 4-Aminobutyraldehyde:nad[c]+ oxidoreductase, EC 1.2.1.3
   4-Aminobutanal + H2O + NADP+ <=> 4-Aminobutanoate + 2 H+ + NADPH  (cytosol)
   Genes: WP_023623561.1 or WP_023623461.1 or WP_023623936.1 or I605_RS0108090 or I605_RS0101110

3. Aspartate 1-Decarboxylase, EC 4.1.1.11, 4.1.1.15
   L-aspartate + H+ => beta-alanine + CO2  (cytosol)
   Genes: WP_023623969.1 or WP_021450328.1

4. N-(D-1-carboxyethyl)-beta-alanine:NAD+ oxidoreductase(beta-alanine-forming)
   beta-Alanopine + H2O + NAD+ <=> beta-alanine + H+ + NADH + Pyruvate  (cytosol)
   Genes: I605_RS0124565 or I605_RS0101145

5. N-Acetyl-beta-alanine amidohydrolase
   H2O + N-Acetyl-beta-alanine <=> Acetate + beta-alanine  (cytosol)
   Genes: WP_023624136.1 or I605_RS0116225

6. beta-Alanyl-CoA cmmonia-lyase
   beta-Alanyl-CoA <=> H+ + Ammonium + acryloyl-CoA(4-)  (cytosol)
   Genes: I605_RS0101795

7. Beta-Aminopropion Aldehyde:NAD+ Oxidoreductase
   beta-Aminopropion aldehyde + H2O + NAD+ => beta-alanine + 2 H+ + NADH  (cytosol)
   Genes: WP_023623936.1 or WP_023623461.1 or WP_023623561.1 or I605_RS0108090 or I605_RS0101110